One subsystem of bin_006 (David-Lee86/min-com-choc), a genome-scale metabolic model of an organism or community that the file does not name: 3 reactions and 7 genes.

1. RXN-14903
   an electron-transfer quinone + L-proline → an electron-transfer quinol + H+ + (S)-1-pyrroline-5-carboxylate  (cytosol)
   Genes: (bin_006_contig9_40071_40562_+) or (bin_006_contig9_41612_42625_+) or (bin_006_contig9_42646_43059_+) or (bin_006_contig9_43289_43615_+) or (bin_006_contig9_40794_41504_+) or (bin_006_contig9_43855_44025_+) or (bin_006_contig9_43146_43283_+)

2. L-glutamate 5-semialdehyde dehydratase (spontaneous)
   H+ + H2O + (S)-1-pyrroline-5-carboxylate ⇌ L-glutamate-5-semialdehyde  (cytosol)

3. L-Glutamate 5-semialdehyde:NAD+ oxidoreductase
   L-glutamate-5-semialdehyde + H2O + NAD+ → L-glutamate + NADH + 2 H+  (cytosol)
   Genes: (bin_006_contig9_40071_40562_+) or (bin_006_contig9_41612_42625_+) or (bin_006_contig9_42646_43059_+) or (bin_006_contig9_43289_43615_+) or (bin_006_contig9_40794_41504_+) or (bin_006_contig9_43855_44025_+) or (bin_006_contig9_43146_43283_+)

Subsystem: L-proline degradation I